Gut microbiome atlas model msp_0062: Cyanoamino acid metabolism
Organism: Odoribacter splanchnicus (metagenomic species pangenome msp_0062)
5 reactions.
The model file names no subsystems; reactions are grouped by the subsystem or pathway that their identifiers have in BiGG, VMH, KEGG or MetaCyc, so a group may be only a fragment of its pathway.

1. gamma-Amino-gamma-cyanobutanoate aminohydrolase (rxn01377), EC 3.5.5.1
   NH3 + L-Glutamate → 2 H2O + H+ + 4-Amino-4-cyanobutanoic acid  (cytosol)

2. amygdalin beta-glucosidase (rxn02139), EC 3.2.1.117
   H2O + (R)-Amygdalin → D-Glucose + (R)-Prunasin  (cytosol)

3. (R)-Prunasin beta-D-glucohydrolase (rxn01860), EC 3.2.1.118
   H2O + (R)-Prunasin → D-Glucose + Mandelonitrile  (cytosol)

4. alpha-Aminopropiononitrile aminohydrolase (rxn02525), EC 3.5.5.1
   NH3 + Alanine → 2 H2O + H+ + alpha-Aminopropiononitrile  (cytosol)

5. nitrilase (rxn09519), EC 3.5.5.1
   NH3 + L-Alanine → 2 H2O + H+ + alpha-Aminopropiononitrile  (cytosol)